# Nucleotide metabolism - Shewanella oncorhynchi
KEGG pathway sog01232
Organism: Shewanella oncorhynchi (Prokaryotes > Bacteria > other Gammaproteobacteria > Shewanella)
The steps and any description are KEGG's general ones. This genome's genes are matched to them by orthology.
Class: Pathway map

Deoxyribonucleotide biosynthesis, ADP/GDP/CDP/UDP => dATP/dGTP/dCTP/dUTP (module M00053, complete in this genome)
1) ADP => dADP. dADP + Thioredoxin disulfide + H2O <=> Thioredoxin + ADP (R02017, EC 1.17.4.1). Catalysed by ribonucleoside-diphosphate reductase alpha chain: nrdA (RA178_11100); ribonucleoside-diphosphate reductase beta chain: nrdB (RA178_11095).
2) dADP <=> dATP. ATP + dADP <=> ADP + dATP (R01137, EC 2.7.4.6). Catalysed by nucleoside-diphosphate kinase: ndk (RA178_10565).
3) New starting compound: GDP => dGDP. dGDP + Thioredoxin disulfide + H2O <=> GDP + Thioredoxin (R02019, EC 1.17.4.1). Catalysed by ribonucleoside-diphosphate reductase alpha chain: nrdA; ribonucleoside-diphosphate reductase beta chain: nrdB.
4) dGDP <=> dGTP. ATP + dGDP <=> ADP + dGTP (R01857, EC 2.7.4.6). Catalysed by nucleoside-diphosphate kinase: ndk.
5) New starting compound: CDP => dCDP. dCDP + Thioredoxin disulfide + H2O <=> Thioredoxin + CDP (R02024, EC 1.17.4.1). Catalysed by ribonucleoside-diphosphate reductase alpha chain: nrdA; ribonucleoside-diphosphate reductase beta chain: nrdB.
6) dCDP <=> dCTP. ATP + dCDP <=> ADP + dCTP (R02326, EC 2.7.4.6). Catalysed by nucleoside-diphosphate kinase: ndk.
7) New starting compound: UDP <=> dUDP. dUDP + Thioredoxin disulfide + H2O <=> Thioredoxin + UDP (R02018, EC 1.17.4.1). Catalysed by ribonucleoside-diphosphate reductase alpha chain: nrdA; ribonucleoside-diphosphate reductase beta chain: nrdB.
8) dUDP <=> dUTP. ATP + dUDP <=> ADP + dUTP (R02331, EC 2.7.4.6). Catalysed by nucleoside-diphosphate kinase: ndk.

Pyrimidine deoxyribonucleotide biosynthesis, UDP => dTTP (module M00938, complete in this genome)
1) UDP <=> dUDP. Reaction R02018 (nrdA, nrdB), as in step 7 of module M00053.
2) dUDP <=> dUTP. Reaction R02331 (ndk), as in step 8 of module M00053.
3) dUTP => dUMP. dUTP + H2O <=> dUMP + Diphosphate (R02100, EC 3.6.1.23). Catalysed by dUTP diphosphatase: dut (RA178_02040).
4) dUMP => dTMP. dUMP + 5,10-Methylenetetrahydrofolate <=> Dihydrofolate + dTMP (R02101, EC 2.1.1.45). Catalysed by thymidylate synthase: thyA (RA178_16210).
5) dTMP => dTDP. ATP + dTMP <=> ADP + dTDP (R02094, EC 2.7.4.9). Catalysed by dTMP kinase: tmk (RA178_10230).
6) dTDP <=> dTTP. ATP + dTDP <=> ADP + dTTP (R02093, EC 2.7.4.6). Catalysed by nucleoside-diphosphate kinase: ndk.

Guanine ribonucleotide biosynthesis, IMP => GDP,GTP (module M00050, complete in this genome)
1) IMP => Xanthosine 5'-phosphate. IMP + NAD+ + H2O <=> Xanthosine 5'-phosphate + NADH + H+ (R01130, EC 1.1.1.205). Catalysed by IMP dehydrogenase: guaB (RA178_07025).
2) Xanthosine 5'-phosphate => GMP. ATP + Xanthosine 5'-phosphate + Ammonia <=> AMP + Diphosphate + GMP (R01230, EC 6.3.5.2). Catalysed by GMP synthase (glutamine-hydrolysing): guaA (RA178_07030), RA178_17580. Alternatively: ATP + Xanthosine 5'-phosphate + L-Glutamine + H2O <=> AMP + Diphosphate + GMP + L-Glutamate (R01231, EC 6.3.5.2). Catalysed by GMP synthase (glutamine-hydrolysing): guaA, RA178_17580.
3) GMP <=> GDP. ATP + GMP <=> ADP + GDP (R00332, EC 2.7.4.8). Catalysed by guanylate kinase: gmk (RA178_01965).
4) GDP <=> GTP. ATP + GDP <=> ADP + GTP (R00330, EC 2.7.4.6). Catalysed by nucleoside-diphosphate kinase: ndk.

Pyrimidine ribonucleotide biosynthesis, UMP => UDP/UTP,CDP/CTP (module M00052, complete in this genome)
1) UMP <=> UDP. ATP + UMP <=> ADP + UDP (R00158, EC 2.7.4.22). Catalysed by uridylate kinase: pyrH (RA178_15135).
2) UDP <=> UTP. ATP + UDP <=> ADP + UTP (R00156, EC 2.7.4.6). Catalysed by nucleoside-diphosphate kinase: ndk.
3) UTP => CTP. ATP + UTP + Ammonia <=> ADP + Orthophosphate + CTP (R00571, EC 6.3.4.2). Catalysed by CTP synthase: RA178_06050. Alternatively: ATP + UTP + L-Glutamine + H2O <=> ADP + Orthophosphate + CTP + L-Glutamate (R00573, EC 6.3.4.2). Catalysed by CTP synthase: RA178_06050.
4) CTP <=> CDP. ATP + CDP <=> ADP + CTP (R00570, EC 2.7.4.6). Catalysed by nucleoside-diphosphate kinase: ndk.

Adenine ribonucleotide biosynthesis, IMP => ADP,ATP (module M00049, complete in this genome)
1) IMP => N6-(1,2-Dicarboxyethyl)-AMP. GTP + IMP + L-Aspartate <=> GDP + Orthophosphate + N6-(1,2-Dicarboxyethyl)-AMP (R01135, EC 6.3.4.4). Catalysed by adenylosuccinate synthase: RA178_03455, RA178_05790.
2) N6-(1,2-Dicarboxyethyl)-AMP => AMP. N6-(1,2-Dicarboxyethyl)-AMP <=> Fumarate + AMP (R01083, EC 4.3.2.2). Catalysed by adenylosuccinate lyase: purB (RA178_10125).
3) AMP <=> ADP. ATP + AMP <=> 2 ADP (R00127, EC 2.7.4.3). Catalysed by adenylate kinase: adk (RA178_09255).
4) ADP <=> ATP. ATP + NDP <=> ADP + Nucleoside triphosphate (R00331, EC 2.7.4.6). Catalysed by nucleoside-diphosphate kinase: ndk.

Adenine ribonucleotide degradation, AMP => Urate (module M00958, partly present)
1) AMP => IMP. Reaction R00181. No gene is listed for this step.
2) IMP => Inosine. IMP + H2O <=> Inosine + Orthophosphate (R01126, EC 3.1.3.5). Catalysed by 5'-nucleotidase: RA178_06970; 5'-nucleotidase: RA178_13790; 5'/3'-nucleotidase: surE (RA178_06080); 5'-nucleotidase / UDP-sugar diphosphatase: ushA (RA178_09000).
3) From the substrate of step 1: AMP => Adenosine. AMP + H2O <=> Adenosine + Orthophosphate (R00183, EC 3.1.3.5). Catalysed by 5'-nucleotidase: RA178_06970; 5'-nucleotidase: RA178_13790; 5'/3'-nucleotidase: surE; 5'-nucleotidase / UDP-sugar diphosphatase: ushA.
4) Adenosine => Inosine. Adenosine + H2O <=> Inosine + Ammonia (R01560, EC 3.5.4.4). Catalysed by adenosine deaminase: add (RA178_21940); purine-nucleoside/S-methyl-5'-thioadenosine phosphorylase / adenosine deaminase: pgeF (RA178_16875).
5) Inosine <=> Hypoxanthine. Inosine + Orthophosphate <=> Hypoxanthine + alpha-D-Ribose 1-phosphate (R01863, EC 2.4.2.1). Catalysed by purine-nucleoside phosphorylase: xapA (RA178_06555); purine-nucleoside phosphorylase: deoD (RA178_00495), deoD (RA178_05670), deoD (RA178_13405); purine-nucleoside/S-methyl-5'-thioadenosine phosphorylase / adenosine deaminase: pgeF; purine/pyrimidine-nucleoside phosphorylase: RA178_01450.
6) Hypoxanthine => Xanthine. Reaction R01768 or R01769. No gene is listed for this step.
7) Xanthine => Urate. Reaction R02103 or R02107. No gene is listed for this step.

Guanine ribonucleotide degradation, GMP => Urate (module M00959, partly present)
1) GMP => Guanosine. GMP + H2O <=> Guanosine + Orthophosphate (R01227, EC 3.1.3.5). Catalysed by 5'-nucleotidase: RA178_06970; 5'-nucleotidase: RA178_13790; 5'/3'-nucleotidase: surE; 5'-nucleotidase / UDP-sugar diphosphatase: ushA.
2) Guanosine <=> Guanine. Guanosine + Orthophosphate <=> Guanine + alpha-D-Ribose 1-phosphate (R02147, EC 2.4.2.1). Catalysed by purine-nucleoside phosphorylase: xapA; purine-nucleoside phosphorylase: deoD; purine-nucleoside/S-methyl-5'-thioadenosine phosphorylase / adenosine deaminase: pgeF; purine/pyrimidine-nucleoside phosphorylase: RA178_01450.
3) Guanine => Xanthine. Reaction R01676. No gene is listed for this step.
4) Xanthine => Urate. Reaction R02103 or R02107. No gene is listed for this step.

Further reactions
* AMP => Adenine. AMP + H2O <=> Adenine + D-Ribose 5-phosphate (R00182, EC 3.2.2.4). Catalysed by pyrimidine/purine-5'-nucleotide nucleosidase: ppnN (RA178_15575).
* Adenine <=> AMP. AMP + Diphosphate <=> Adenine + 5-Phospho-alpha-D-ribose 1-diphosphate (R00190, EC 2.4.2.7). Catalysed by adenine phosphoribosyltransferase: apt (RA178_09045).
* Hypoxanthine => IMP. IMP + Diphosphate <=> Hypoxanthine + 5-Phospho-alpha-D-ribose 1-diphosphate (R01132, EC 2.4.2.8). Catalysed by hypoxanthine phosphoribosyltransferase: hpt (RA178_18110).
* dGTP => Deoxyguanosine. dGTP + H2O <=> Deoxyguanosine + Triphosphate (R01856, EC 3.1.5.1). Catalysed by dGTPase: RA178_11830.
* dGMP => Deoxyguanosine. dGMP + H2O <=> Deoxyguanosine + Orthophosphate (R01968, EC 3.1.3.5, 3.1.3.89). Catalysed by 5'-nucleotidase: RA178_06970; 5'-nucleotidase: RA178_13790; 5'/3'-nucleotidase: surE; 5'-deoxynucleotidase: yfbR (RA178_11825); 5'-nucleotidase / UDP-sugar diphosphatase: ushA.
* Deoxyguanosine <=> Guanine. Deoxyguanosine + Orthophosphate <=> Guanine + 2-Deoxy-D-ribose 1-phosphate (R01969, EC 2.4.2.1). Catalysed by purine-nucleoside phosphorylase: xapA; purine-nucleoside phosphorylase: deoD.
* Guanine => GMP. GMP + Diphosphate <=> Guanine + 5-Phospho-alpha-D-ribose 1-diphosphate (R01229, EC 2.4.2.8). Catalysed by hypoxanthine phosphoribosyltransferase: hpt.
* dGMP <=> dGDP. ATP + dGMP <=> ADP + dGDP (R02090, EC 2.7.4.8). Catalysed by guanylate kinase: gmk.
* CMP => Cytosine. CMP + H2O <=> Cytosine + D-Ribose 5-phosphate (R00510, EC 3.2.2.10). Catalysed by pyrimidine/purine-5'-nucleotide nucleosidase: ppnN.
* Cytosine => Uracil. Cytosine + H2O <=> Uracil + Ammonia (R00974, EC 3.5.4.1). Catalysed by cytosine/creatinine deaminase: RA178_06545.
* Uracil => UMP. UMP + Diphosphate <=> Uracil + 5-Phospho-alpha-D-ribose 1-diphosphate (R00966, EC 2.4.2.9). Catalysed by uracil phosphoribosyltransferase: upp (RA178_13775).
* UMP => Uridine. UMP + H2O <=> Uridine + Orthophosphate (R00963, EC 3.1.3.5, 3.1.3.-). Catalysed by 5'-nucleotidase: RA178_06970; 5'-nucleotidase: RA178_13790; 5'/3'-nucleotidase: surE; pyrimidine 5'-nucleotidase: yjjG (RA178_02005); 5'-nucleotidase / UDP-sugar diphosphatase: ushA.
* Uridine => UMP. ATP + Uridine <=> ADP + UMP (R00964, EC 2.7.1.48). Catalysed by uridine kinase: udk (RA178_10210).
* UMP => Uracil. UMP + H2O <=> Uracil + D-Ribose 5-phosphate (R12955, EC 3.2.2.10). Catalysed by pyrimidine/purine-5'-nucleotide nucleosidase: ppnN.
* Uridine => UMP. GTP + Uridine <=> GDP + UMP (R00968, EC 2.7.1.48). Catalysed by uridine kinase: udk.
* Uridine => Uracil. Uridine + H2O <=> Uracil + D-Ribose (R01080, EC 3.2.2.3, 3.2.2.8). Catalysed by pyrimidine-specific ribonucleoside hydrolase: rihA (RA178_18385).
* Uridine <=> Uracil. Uridine + Orthophosphate <=> Uracil + alpha-D-Ribose 1-phosphate (R01876, EC 2.4.2.2, 2.4.2.3). Catalysed by uridine phosphorylase: udp (RA178_02545); purine/pyrimidine-nucleoside phosphorylase: RA178_01450.
* CMP => Cytidine. CMP + H2O <=> Cytidine + Orthophosphate (R00511, EC 3.1.3.5, 3.1.3.-). Catalysed by 5'-nucleotidase: RA178_06970; 5'-nucleotidase: RA178_13790; 5'/3'-nucleotidase: surE; pyrimidine 5'-nucleotidase: yjjG; 5'-nucleotidase / UDP-sugar diphosphatase: ushA.
* Cytidine => CMP. ATP + Cytidine <=> ADP + CMP (R00513, EC 2.7.1.48). Catalysed by uridine kinase: udk.
* CMP <=> CDP. ATP + CMP <=> ADP + CDP (R00512, EC 2.7.4.25). Catalysed by CMP/dCMP kinase: cmk (RA178_11150).
* Cytidine => CMP. GTP + Cytidine <=> GDP + CMP (R00517, EC 2.7.1.48). Catalysed by uridine kinase: udk.
* Cytidine => Uridine. Cytidine + H2O <=> Uridine + Ammonia (R01878, EC 3.5.4.5). Catalysed by cytidine deaminase: cdd (RA178_13955).
* Cytidine => Cytosine. Cytidine + H2O <=> Cytosine + D-Ribose (R02137, EC 3.2.2.8). Catalysed by pyrimidine-specific ribonucleoside hydrolase: rihA.
* Cytidine <=> Cytosine. Cytidine + Orthophosphate <=> Cytosine + alpha-D-Ribose 1-phosphate (R02296, EC 2.4.2.2). Catalysed by purine/pyrimidine-nucleoside phosphorylase: RA178_01450.
* dUMP => dUDP. ATP + dUMP <=> ADP + dUDP (R02098, EC 2.7.4.9). Catalysed by dTMP kinase: tmk.
* dUMP => Deoxyuridine. dUMP + H2O <=> Deoxyuridine + Orthophosphate (R02102, EC 3.1.3.5, 3.1.3.89, 3.1.3.-). Catalysed by 5'-nucleotidase: RA178_06970; 5'-nucleotidase: RA178_13790; 5'/3'-nucleotidase: surE; 5'-deoxynucleotidase: yfbR; pyrimidine 5'-nucleotidase: yjjG; 5'-nucleotidase / UDP-sugar diphosphatase: ushA.
* Deoxyuridine => dUMP. ATP + Deoxyuridine <=> ADP + dUMP (R02099, EC 2.7.1.21). Catalysed by thymidine kinase: RA178_07720.
* dCMP => Deoxycytidine. dCMP + H2O <=> Deoxycytidine + Orthophosphate (R01664, EC 3.1.3.5, 3.1.3.89, 3.1.3.-). Catalysed by 5'-nucleotidase: RA178_06970; 5'-nucleotidase: RA178_13790; 5'/3'-nucleotidase: surE; 5'-deoxynucleotidase: yfbR; pyrimidine 5'-nucleotidase: yjjG; 5'-nucleotidase / UDP-sugar diphosphatase: ushA.
* dCMP <=> dCDP. ATP + dCMP <=> ADP + dCDP (R01665, EC 2.7.4.25). Catalysed by CMP/dCMP kinase: cmk.
* Deoxycytidine => Deoxyuridine. Deoxycytidine + H2O <=> Deoxyuridine + Ammonia (R02485, EC 3.5.4.5). Catalysed by cytidine deaminase: cdd.
* dCTP => dUTP. dCTP + H2O <=> dUTP + Ammonia (R02325, EC 3.5.4.13). Catalysed by dCTP deaminase: dcd (RA178_10215).
* dTMP => Thymidine. dTMP + H2O <=> Thymidine + Orthophosphate (R01569, EC 3.1.3.5, 3.1.3.89, 3.1.3.-). Catalysed by 5'-nucleotidase: RA178_06970; 5'-nucleotidase: RA178_13790; 5'/3'-nucleotidase: surE; 5'-deoxynucleotidase: yfbR; pyrimidine 5'-nucleotidase: yjjG; 5'-nucleotidase / UDP-sugar diphosphatase: ushA.
* Thymidine => dTMP. ATP + Thymidine <=> ADP + dTMP (R01567, EC 2.7.1.21). Catalysed by thymidine kinase: RA178_07720.
* dTMP => Thymine. dTMP + H2O <=> Thymine + 2-Deoxy-D-ribose 1-phosphate (R12956, EC 3.2.2.10). Catalysed by pyrimidine/purine-5'-nucleotide nucleosidase: ppnN.
* Thymidine <=> Thymine. Thymidine + Orthophosphate <=> Thymine + 2-Deoxy-D-ribose 1-phosphate (R01570, EC 2.4.2.2, 2.4.2.4). Catalysed by thymidine phosphorylase: deoA (RA178_05660); purine/pyrimidine-nucleoside phosphorylase: RA178_01450.
* dTTP => dTMP. dTTP + H2O <=> dTMP + Diphosphate (R11323, EC 3.6.1.9, 3.6.1.-). Catalysed by nucleoside triphosphate diphosphatase: mazG (RA178_06045); nucleoside triphosphate pyrophosphatase: RA178_02715.
* Inosine <=> IMP. ATP + Inosine <=> ADP + IMP (R01131, EC 2.7.1.73). Catalysed by inosine kinase: RA178_09265.
* Adenosine <=> Adenine. Adenosine + Orthophosphate <=> Adenine + alpha-D-Ribose 1-phosphate (R01561, EC 2.4.2.1). Catalysed by purine-nucleoside phosphorylase: xapA; purine-nucleoside phosphorylase: deoD; purine-nucleoside/S-methyl-5'-thioadenosine phosphorylase / adenosine deaminase: pgeF; purine/pyrimidine-nucleoside phosphorylase: RA178_01450.
* Xanthine => Xanthosine 5'-phosphate. Xanthosine 5'-phosphate + Diphosphate <=> Xanthine + 5-Phospho-alpha-D-ribose 1-diphosphate (R02142, EC 2.4.2.8). Catalysed by hypoxanthine phosphoribosyltransferase: hpt.
* Xanthosine 5'-phosphate => Xanthosine. Xanthosine 5'-phosphate + H2O <=> Xanthosine + Orthophosphate (R02719, EC 3.1.3.5). Catalysed by 5'-nucleotidase: RA178_06970; 5'-nucleotidase: RA178_13790; 5'/3'-nucleotidase: surE; 5'-nucleotidase / UDP-sugar diphosphatase: ushA.
* Xanthosine <=> Xanthine. Xanthosine + Orthophosphate <=> Xanthine + alpha-D-Ribose 1-phosphate (R02297, EC 2.4.2.1). Catalysed by purine-nucleoside phosphorylase: xapA; purine-nucleoside phosphorylase: deoD; purine/pyrimidine-nucleoside phosphorylase: RA178_01450.
* ATP => AMP. ATP + H2O <=> AMP + Diphosphate (R00087, EC 3.6.1.9). Catalysed by nucleoside triphosphate diphosphatase: mazG.
* ATP => dATP. ATP + Formate <=> dATP + CO2 + H2O (R11634, EC 1.1.98.6). Catalysed by ribonucleoside-triphosphate reductase (formate): nrdD (RA178_14095).
* GTP => GMP. GTP + H2O <=> GMP + Diphosphate (R00426, EC 3.6.1.9). Catalysed by nucleoside triphosphate diphosphatase: mazG.
* GTP => dGTP. GTP + Formate <=> dGTP + CO2 + H2O (R11633, EC 1.1.98.6). Catalysed by ribonucleoside-triphosphate reductase (formate): nrdD.
* UTP => UMP. UTP + H2O <=> UMP + Diphosphate (R00662, EC 3.6.1.9, 3.6.1.-). Catalysed by nucleoside triphosphate diphosphatase: mazG; nucleoside triphosphate pyrophosphatase: RA178_02715; UTP pyrophosphatase: RA178_14130.
* UTP => dUTP. UTP + Formate <=> dUTP + CO2 + H2O (R11635, EC 1.1.98.6). Catalysed by ribonucleoside-triphosphate reductase (formate): nrdD.
* CTP => CMP. CTP + H2O <=> CMP + Diphosphate (R00515, EC 3.6.1.9, 3.6.1.-). Catalysed by nucleoside triphosphate diphosphatase: mazG; nucleoside triphosphate pyrophosphatase: RA178_02715.
* CTP => dCTP. CTP + Formate <=> dCTP + CO2 + H2O (R11636, EC 1.1.98.6). Catalysed by ribonucleoside-triphosphate reductase (formate): nrdD.
* Guanosine <=> GMP. ATP + Guanosine <=> ADP + GMP (R01228, EC 2.7.1.73). Catalysed by inosine kinase: RA178_09265.
* XTP => Xanthosine 5'-phosphate. XTP + H2O <=> Xanthosine 5'-phosphate + Diphosphate (R02720, EC 3.6.1.66). Catalysed by XTP/dITP diphosphohydrolase: rdgB (RA178_06795).
* dIDP <=> dITP. ATP + dIDP <=> ADP + dITP (R03530, EC 2.7.4.6). Catalysed by nucleoside-diphosphate kinase: ndk.
* dITP => 2'-Deoxyinosine 5'-phosphate. dITP + H2O <=> 2'-Deoxyinosine 5'-phosphate + Diphosphate (R03531, EC 3.6.1.66). Catalysed by XTP/dITP diphosphohydrolase: rdgB.
* 2'-Deoxyinosine 5'-phosphate => Deoxyinosine. 2'-Deoxyinosine 5'-phosphate + H2O <=> Deoxyinosine + Orthophosphate (R12958, EC 3.1.3.5, 3.1.3.89). Catalysed by 5'-nucleotidase: RA178_06970; 5'-nucleotidase: RA178_13790; 5'/3'-nucleotidase: surE; 5'-deoxynucleotidase: yfbR; 5'-nucleotidase / UDP-sugar diphosphatase: ushA.
* Deoxyinosine <=> Hypoxanthine. Deoxyinosine + Orthophosphate <=> Hypoxanthine + 2-Deoxy-D-ribose 1-phosphate (R02748, EC 2.4.2.1). Catalysed by purine-nucleoside phosphorylase: xapA; purine-nucleoside phosphorylase: deoD.
* XTP => XDP. XTP + H2O <=> XDP + Orthophosphate (R12589, EC 3.6.1.73). Catalysed by inosine/xanthosine triphosphatase: yjjX (RA178_17940).
* ITP => IDP. ITP + H2O <=> IDP + Orthophosphate (R00719, EC 3.6.1.73). Catalysed by inosine/xanthosine triphosphatase: yjjX.
* IDP <=> ITP. ATP + IDP <=> ADP + ITP (R00722, EC 2.7.4.6). Catalysed by nucleoside-diphosphate kinase: ndk.
* dAMP <=> dADP. ATP + dAMP <=> ADP + dADP (R01547, EC 2.7.4.3). Catalysed by adenylate kinase: adk.
* dAMP => Deoxyadenosine. dAMP + H2O <=> Deoxyadenosine + Orthophosphate (R02088, EC 3.1.3.5, 3.1.3.89). Catalysed by 5'-nucleotidase: RA178_06970; 5'-nucleotidase: RA178_13790; 5'/3'-nucleotidase: surE; 5'-deoxynucleotidase: yfbR; 5'-nucleotidase / UDP-sugar diphosphatase: ushA.
* Deoxyadenosine => Deoxyinosine. Deoxyadenosine + H2O <=> Deoxyinosine + Ammonia (R02556, EC 3.5.4.4). Catalysed by adenosine deaminase: add.
* Deoxyadenosine <=> Adenine. Deoxyadenosine + Orthophosphate <=> Adenine + 2-Deoxy-D-ribose 1-phosphate (R02557, EC 2.4.2.1). Catalysed by purine-nucleoside phosphorylase: xapA; purine-nucleoside phosphorylase: deoD.

Modules complete in this genome
* Adenine ribonucleotide biosynthesis, IMP => ADP,ATP (M00049)
* Guanine ribonucleotide biosynthesis, IMP => GDP,GTP (M00050)
* Pyrimidine ribonucleotide biosynthesis, UMP => UDP/UTP,CDP/CTP (M00052)
* Deoxyribonucleotide biosynthesis, ADP/GDP/CDP/UDP => dATP/dGTP/dCTP/dUTP (M00053)
* Pyrimidine deoxyribonucleotide biosynthesis, UDP => dTTP (M00938)
